One subsystem of No description (dengxiao01/model_contorl), a genome-scale metabolic model of Thermosynechococcus vestitus BP-1: 8 reactions and 8 genes.
The model file names no subsystems; reactions are grouped by the subsystem or pathway that their identifiers have in BiGG, VMH, KEGG or MetaCyc, so a group may be only a fragment of its pathway.

1. mnxr100587, EC 1.1.1.23
   2 NADH + L-histidine + 3 H(+) <-> L-histidinol + 2 NAD(+) + H2O  (generic compartment 1)
   Genes: hisD;tll2252
   Rhea 20641, 20642; KEGG R01158; MetaNetX MNXR100587

2. mnxr100813, EC 4.2.1.19
   D-erythro-1-(imidazol-4-yl)glycerol 3-phosphate <-> 3-(imidazol-4-yl)-2-oxopropyl phosphate + H2O  (generic compartment 1)
   Genes: hisB;tll0133
   Rhea 11040, 11041; KEGG R03457; MetaNetX MNXR100813

3. mnxr95852, EC 2.6.1.9
   3-(imidazol-4-yl)-2-oxopropyl phosphate + L-glutamate <-> L-histidinol phosphate + 2-oxoglutarate  (generic compartment 1)
   Genes: hisC;tlr0281
   Rhea 23744, 23745; KEGG R03243; MetaNetX MNXR95852

4. mnxr103169, EC 5.3.1.16
   1-(5-phospho-beta-D-ribosyl)-5-[(5-phospho-beta-D-ribosylamino)methylideneamino]imidazole-4-carboxamide <-> 5-[(5-phospho-1-deoxy-D-ribulos-1-ylimino)methylamino]-1-(5-phospho-beta-D-ribosyl)imidazole-4-carboxamide  (generic compartment 1)
   Genes: hisA;tll0216
   Rhea 15469, 15470; KEGG R04640; MetaNetX MNXR103169

5. mnxr188249, EC 2.4.2.-, 4.1.3.-, 4.3.2.10
   5-amino-1-(5-phospho-beta-D-ribosyl)imidazole-4-carboxamide + D-erythro-1-(imidazol-4-yl)glycerol 3-phosphate + H(+) + L-glutamate <-> 5-[(5-phospho-1-deoxy-D-ribulos-1-ylimino)methylamino]-1-(5-phospho-beta-D-ribosyl)imidazole-4-carboxamide + L-glutamine  (generic compartment 1)
   Genes: hisH;tlr1536 or hisF;tlr1185
   Rhea 24793, 24794; KEGG R04558; MetaNetX MNXR188249

6. mnxr146119, EC 3.5.4.19
   1-(5-phospho-beta-D-ribosyl)-5-[(5-phospho-beta-D-ribosylamino)methylideneamino]imidazole-4-carboxamide <-> 1-(5-phospho-beta-D-ribosyl)-5'-AMP + H2O  (generic compartment 1)
   Genes: hisI;hisIE;tll0233
   Rhea 20049, 20050; KEGG R04037; MetaNetX MNXR146119

7. mnxr146121, EC 3.6.1.31
   diphosphate + H(+) + 1-(5-phospho-beta-D-ribosyl)-5'-AMP <-> 1-(5-phospho-beta-D-ribosyl)-ATP + H2O  (generic compartment 1)
   Genes: hisI;hisIE;tll0233
   Rhea 22828, 22829; KEGG R04035; MetaNetX MNXR146121

8. mnxr153057, EC 2.4.2.17
   5-phospho-alpha-D-ribose 1-diphosphate + ATP <-> diphosphate + 1-(5-phospho-beta-D-ribosyl)-ATP  (generic compartment 1)
   Genes: hisG;tll0180
   Rhea 18473, 18474; KEGG R01071; MetaNetX MNXR153057

Genes: hisD;tll2252, hisB;tll0133, hisA;tll0216, hisI;hisIE;tll0233, hisG;tll0180, hisH;tlr1536, hisF;tlr1185, hisC;tlr0281

Subsystem: Histidine metabolism